Cardiolipin Biosynthesis CL(15:0/18:2(9Z,11Z)/20:0/25:0) (SMP0221941, PW223634)

Organism: Homo sapiens
Category: Metabolite Pathway / Metabolic

Description
Cardiolipin (CL) is an important component of the inner mitochondrial membrane where it constitutes about 20% of the total lipid composition. It is essential for the optimal function of numerous enzymes that are involved in mitochondrial energy metabolism (Wikipedia). Cardiolipin biosynthesis occurs mainly in the mitochondria, but there also exists an alternative synthesis route for CDP-diacylglycerol that takes place in the endoplasmic reticulum. This second route may supplement this pathway. All membrane-localized enzymes are coloured dark green in the image. First, dihydroxyacetone phosphate (or glycerone phosphate) from glycolysis is used by the cytosolic enzyme glycerol-3-phosphate dehydrogenase [NAD(+)] to synthesize sn-glycerol 3-phosphate. Second, the mitochondrial outer membrane enzyme glycerol-3-phosphate acyltransferase esterifies an acyl-group to the sn-1 position of sn-glycerol 3-phosphate to form 1-acyl-sn-glycerol 3-phosphate (lysophosphatidic acid or LPA). Third, the enzyme 1-acyl-sn-glycerol-3-phosphate acyltransferase converts LPA into phosphatidic acid (PA or 1,2-diacyl-sn-glycerol 3-phosphate) by esterifying an acyl-group to the sn-2 position of the glycerol backbone. PA is then transferred to the inner mitochondrial membrane to continue cardiolipin synthesis. Fourth, magnesium-dependent phosphatidate cytidylyltransferase catalyzes the conversion of PA into CDP-diacylglycerol. Fifth, CDP-diacylglycerol--glycerol-3-phosphate 3-phosphatidyltransferase synthesizes phosphatidylglycerophosphate (PGP). Sixth, phosphatidylglycerophosphatase and protein-tyrosine phosphatase dephosphorylates PGP to form phosphatidylglycerol (PG). Last, cardiolipin synthase catalyzes the synthesis of cardiolipin by transferring a phosphatidyl group from a second CDP-diacylglycerol to PG. It requires a divalent metal cation cofactor.

Proteins
Glycerol-3-phosphate dehydrogenase [NAD(+)], cytoplasmic (GPD1, P21695); 1-Acyl-sn-glycerol-3-phosphate acyltransferase epsilon (AGPAT5, Q9NUQ2); Phosphatidate cytidylyltransferase 2 (CDS2, O95674); CDP-diacylglycerol--glycerol-3-phosphate 3-phosphatidyltransferase, mitochondrial (PGS1, Q32NB8); Phosphatidylglycerophosphatase and protein-tyrosine phosphatase 1 (PTPMT1, Q8WUK0); Cardiolipin synthase (CRLS1, Q9UJA2); Glycerol-3-phosphate acyltransferase

Genes in the diagram
GPAM

Metabolites
CDP-DG(15:0/15:0); Coenzyme A; Cytidine monophosphate; Cytidine triphosphate; Dihydroxyacetone phosphate; Glycerol 3-phosphate; Hydrogen Ion; LysoPA(15:0/0:0); NAD; NADH; Oleoyl-CoA; PA(15:0/15:0); PG(16:0/16:0); PGP(15:0/15:0); Phosphate; Pyrophosphate; Tetradecanoyl-CoA ; Water

Reactions among these elements
1. Dihydroxyacetone phosphate + NADH => Glycerol 3-phosphate + NAD; catalysed by Glycerol-3-phosphate dehydrogenase [NAD(+)], cytoplasmic (GPD1)
2. CDP-DG(15:0/15:0) + Glycerol 3-phosphate => PGP(15:0/15:0) + Cytidine monophosphate; catalysed by CDP-diacylglycerol--glycerol-3-phosphate 3-phosphatidyltransferase, mitochondrial

References
PMID 16678169, PMID 21173190, PMID 22409430, PMID 18238778, PMID 24549054, PMID 7772607, PMID 14702039, PMID 17974005